Ethanoligenens_0 (cgj-tang/MAMBO_MCMC_run): genome-scale metabolic model of an organism or community that the file does not name
File Ethanoligenens_0.xml in the GitHub repository cgj-tang/MAMBO_MCMC_run.

The model has 917 reactions, 912 metabolites and 588 genes. Metabolites by compartment: cytosol_0 829, extracellular_0 83.
The model file names no subsystems; reactions are grouped by the subsystem or pathway that their identifiers have in BiGG, VMH, KEGG or MetaCyc, so a group may be only a fragment of its pathway.

Subsystems (reactions, genes):
- Reactions with no subsystem: 288, 203
- Transport: 87, 74
- Exchange and demand reactions: 86, 0
- Purine metabolism: 45, 31
- Pyrimidine metabolism: 41, 33
- Fatty acid biosynthesis: 25, 11
- Glycolysis / Gluconeogenesis: 17, 22
- Porphyrin and chlorophyll metabolism: 17, 4
- Phenylalanine, tyrosine and tryptophan biosynthesis: 16, 16
- Arginine and proline metabolism: 15, 13
- Cysteine and methionine metabolism: 14, 16
- Glycine, serine and threonine metabolism: 14, 15
- Folate biosynthesis: 13, 7
- Terpenoid backbone biosynthesis: 12, 6
- Nicotinate and nicotinamide metabolism: 12, 10
- Alanine, aspartate and glutamate metabolism: 11, 18
- Histidine metabolism: 10, 14
- Galactose metabolism: 10, 12
- Pantothenate and CoA biosynthesis: 10, 9
- Amino sugar and nucleotide sugar metabolism: 9, 10
- Starch and sucrose metabolism: 9, 9
- Lysine biosynthesis: 9, 9
- Ubiquinone and other terpenoid-quinone biosynthesis: 9, 5
- Vitamin B6 metabolism: 8, 7
- Pentose phosphate pathway: 7, 13
- One carbon pool by folate: 7, 4
- Riboflavin metabolism: 7, 4
- Streptomycin biosynthesis: 6, 6
- Valine, leucine and isoleucine biosynthesis: 6, 7
- Fructose and mannose metabolism: 6, 6
- Peptidoglycan biosynthesis: 6, 5
- Thiamine metabolism: 5, 4
- Pyruvate metabolism: 5, 7
- Glycerophospholipid metabolism: 5, 2
- Citrate cycle (TCA cycle): 5, 5
- Nitrogen metabolism: 5, 10
- Lysine degradation: 4, 3
- Propanoate metabolism: 4, 4
- D-Glutamine and D-glutamate metabolism: 3, 3
- Valine, leucine and isoleucine degradation: 3, 1
- Methane metabolism: 3, 4
- Pentose and glucuronate interconversions: 3, 4
- Taurine and hypotaurine metabolism: 2, 2
- Biosynthesis of siderophore group nonribosomal peptides: 2, 2
- Glycerolipid metabolism: 2, 5
- superpathway of chorismate metabolism: 2, 1
- D-Alanine metabolism: 2, 2
- Phenylalanine metabolism: 2, 5
- Glutathione metabolism: 2, 2
- Glyoxylate and dicarboxylate metabolism: 2, 5
- Carbon fixation in photosynthetic organisms: 2, 4
- long-chain fatty acid activation: 2, 1
- Biotin metabolism: 2, 3
- Benzoate degradation: 1, 1
- poly(ribitol phosphate) wall teichoic acid biosynthesis I (B. subtilis): 1, 1
- S-adenosyl-L-methionine cycle I: 1, 1
- beta-Alanine metabolism: 1, 1
- Butanoate metabolism: 1, 1
- superpathway of phospholipid biosynthesis I (bacteria): 1, 2
- sedoheptulose bisphosphate bypass: 1, 1
- aerobic respiration I (cytochrome c): 1, 1
- molybdenum cofactor biosynthesis: 1, 1
- L-lysine biosynthesis I: 1, 1
- superpathway of histidine, purine, and pyrimidine biosynthesis: 1, 2
- enterobacterial common antigen biosynthesis: 1, 1
- (aminomethyl)phosphonate degradation: 1, 1
- Naphthalene degradation: 1, 1
- aminopropanol phosphate biosynthesis II: 1, 0
- Tropane, piperidine and pyridine alkaloid biosynthesis: 1, 0
- L-isoleucine degradation I: 1, 0
- L-leucine degradation I: 1, 0

Biomass reaction GramPositiveBiomass auto biomass: 37.16 H2O + 41.2914 ATP + 0.00793966 NAD + 0.00793966 NADP + 0.00793966 CoA + 0.00793966 FAD + 0.00793966 Pyridoxal phosphate + 0.00793966 S-Adenosyl-L-methionine + 0.261005 L-Glutamate + 0.00793966 Heme + 0.00793966 Mn2+ + 0.409331 Glycine + 0.00793966 Zn2+ + 0.267561 L-Alanine + 0.0424026 GTP + 0.323695 L-Lysine + 0.148326 L-Aspartate + 0.00793966 GSH + 0.00793966 Sulfate + 0.193398 L-Arginine + 0.0261242 CTP + 0.261005 L-Glutamine + 0.216753 L-Serine + 0.00793966 TPP + 0.00793966 Cu2+ + 0.113498 L-Methionine + 0.0282247 UTP + 0.00793966 Ca2+ + 0.0544956 L-Tryptophan + 0.176189 L-Phenylalanine + 0.11104 L-Tyrosine + 0.056954 L-Cysteine + 0.00793966 Tetrahydrofolate + 0.00793966 Cl- + 0.34746 L-Leucine + 0.0119416 dATP + 0.00793966 Putrescine + 0.0819482 L-Histidine + 0.161028 L-Proline + 0.148326 L-Asparagine + 0.00793966 Co2+ + 0.307716 L-Valine + 0.186842 L-Threonine + 0.00793966 Calomide + 0.00793966 10-Formyltetrahydrofolate + 0.00793966 K+ + 0.00793966 Riboflavin + 0.0149302 dGTP + 0.00793966 Mg + 0.00793966 Spermidine + 0.270429 L-Isoleucine + 0.00793966 5-Methyltetrahydrofolate + 0.0149302 dCTP + 0.0119416 TTP + 0.00793966 Siroheme + 0.00180606 Bactoprenyl diphosphate + 0.00793966 Fe2+ + 0.00793966 fe3 + 0.00180606 tcam + 0.00793966 ACP + 0.00793966 2-Demethylmenaquinone 8 + 0.00793966 Menaquinone 8 + 0.00858713 phosphatidylethanolamine dioctadecanoyl + 0.00858713 Phosphatidylglycerol dioctadecanoyl + 0.00793966 Ubiquinone-8 + 0.00180606 Peptidoglycan polymer (n subunits) + 0.00180606 glycerol teichoic acid (n=45), linked, unsubstituted + 0.00180606 glycerol teichoic acid (n=45), linked, D-ala substituted + 0.00180606 glycerol teichoic acid (n=45), linked, glucose substituted + 0.00858713 Diisoheptadecanoylphosphatidylethanolamine + 0.00858713 Dianteisoheptadecanoylphosphatidylethanolamine + 0.00858713 Diisoheptadecanoylphosphatidylglycerol + 0.00858713 Dianteisoheptadecanoylphosphatidylglycerol + 0.00180606 Stearoyllipoteichoic acid (n=24), linked, unsubstituted + 0.00180606 Isoheptadecanoyllipoteichoic acid (n=24), linked, unsubstituted + 0.00180606 Anteisoheptadecanoyllipoteichoic acid (n=24), linked, unsubstituted + 0.00180606 Stearoyllipoteichoic acid (n=24), linked, glucose substituted + 0.00180606 Isoheptadecanoyllipoteichoic acid (n=24), linked, glucose substituted + 0.00180606 Anteisoheptadecanoyllipoteichoic acid (n=24), linked, glucose substituted + 0.00180606 Stearoyllipoteichoic acid (n=24), linked, N-acetyl-D-glucosamine + 0.00180606 Isoheptadecanoyllipoteichoic acid (n=24), linked, N-acetyl-D-glucosamine + 0.00180606 Anteisoheptadecanoyllipoteichoic acid (n=24), linked, N-acetyl-D-glucosamine + 0.00180606 Stearoyllipoteichoic acid (n=24), linked, D-alanine substituted + 0.00180606 Isoheptadecanoyllipoteichoic acid (n=24), linked, D-alanine substituted + 0.00180606 Anteisoheptadecanoyllipoteichoic acid (n=24), linked, D-alanine substituted + 0.00858713 Stearoylcardiolipin (B. subtilis) + 0.00858713 Isoheptadecanoylcardiolipin (B. subtilis) + 0.00858713 Anteisoheptadecanoylcardiolipin (B. subtilis) + Protein biosynthesis + DNA replication + RNA transcription => 41.257 ADP + 41.2491 Phosphate + 0.18489 PPi + 41.257 H+ + 0.00793966 Dimethylbenzimidazole + 0.00793966 Cobinamide + Biomass + 0.00793966 apo-ACP + 0.00722423 Peptidoglycan polymer (n-1 subunits)